Glycine, serine and threonine metabolism in Bacteroidales bacterium UBA4181
Subsystem of 1950545.0 (lanl/friendlyNets), a genome-scale metabolic model of Bacteroidales bacterium UBA4181. It holds 21 reactions and 29 genes.
The model file names no subsystems; reactions are grouped by the subsystem or pathway that their identifiers have in BiGG, VMH, KEGG or MetaCyc, so a group may be only a fragment of its pathway.

1. ATP:L-aspartate 4-phosphotransferase (rxn00337_c0), EC 2.7.2.4
   ATP + L-Aspartate ⇌ 4-Phospho-L-aspartate + ADP  (cytosol)
   Genes: MDA3821410.1 or MDA3822485.1

2. L-Aspartate-4-semialdehyde:NADP+ oxidoreductase (phosphorylating) (rxn01643_c0), EC 1.2.1.11
   NADPH + H+ + 4-Phospho-L-aspartate → NADP + Phosphate + L-Aspartate4-semialdehyde  (cytosol)
   Genes: MDA3821473.1 or MDA3822846.1

3. O-phospho-L-serine phosphohydrolase (rxn00420_c0), EC 3.1.3.3
   phosphoserine + H2O → Phosphate + L-Serine  (cytosol)
   Genes: MDA3823340.1

4. L-serine ammonia-lyase (rxn00165_c0), EC 4.2.1.13, 4.3.1.17, 4.3.1.19
   L-Serine → NH3 + Pyruvate  (cytosol)
   Genes: MDA3823943.1 and MDA3823943.1

5. 5,10-Methylenetetrahydrofolate:glycine hydroxymethyltransferase (rxn00692_c0), EC 2.1.2.1
   H2O + Glycine + 5-10-Methylenetetrahydrofolate ⇌ Tetrahydrofolate + L-Serine  (cytosol)
   Genes: MDA3821436.1 or MDA3824309.1 or MDA3821913.1

6. L-serine hydro-lyase [adding 1-C-(indol-3-yl)glycerol 3-phosphate; L-tryptophan and glyceraldehyde-3-phosphate-forming] (rxn01964_c0), EC 4.2.1.20
   L-Serine + Indoleglycerol phosphate → H2O + L-Tryptophan + Glyceraldehyde3-phosphate  (cytosol)
   Genes: MDA3823157.1 and MDA3823156.1

7. L-serine hydro-lyase (adding homocysteine; L-cystathionine-forming) (rxn15167_c0), EC 4.2.1.22
   L-Serine + Homocysteine → (2R)-2-azaniumyl-4-{[(2R)-2-azaniumyl-2-carboxylatoethyl]sulfanyl}butanoate + H2O  (cytosol)

8. CYSTAGLY-RXN (rxn30633_c0)
   H2O + (2R)-2-azaniumyl-4-{[(2R)-2-azaniumyl-2-carboxylatoethyl]sulfanyl}butanoate → NH3 + L-Cysteine + 2-Oxobutyrate  (cytosol)

9. S-aminomethyldihydrolipoylprotein:(6S)-tetrahydrofolate aminomethyltransferase (ammonia-forming) (rxn06600_c0), EC 2.1.2.10
   Tetrahydrofolate + S-Aminomethyldihydrolipoylprotein → NH3 + 5-10-Methylenetetrahydrofolate + Dihydrolipolprotein  (cytosol)
   Genes: MDA3822613.1

10. dihydrolipoylprotein:NAD+ oxidoreductase (rxn06493_c0), EC 1.8.1.4
   Dihydrolipolprotein + NAD ⇌ Lipoylprotein + NADH + H+  (cytosol)
   Genes: MDA3822126.1

11. glycine:lipoylprotein oxidoreductase (decarboxylating and acceptor-aminomethylating) (rxn06377_c0), EC 1.4.4.2
   Glycine + H+ + Lipoylprotein → S-Aminomethyldihydrolipoylprotein + CO2  (cytosol)
   Genes: MDA3821599.1 or MDA3823447.1 or MDA3823714.1

12. O-phospho-L-homoserine phosphate-lyase (adding water;L-threonine-forming) (rxn01069_c0), EC 4.2.3.1, 4.2.99.2
   O-Phospho-L-homoserine + H2O → Phosphate + L-Threonine  (cytosol)
   Genes: MDA3823918.1

13. L-Threonine:NAD+ oxidoreductase (rxn01068_c0), EC 1.1.1.103
   NAD + L-Threonine ⇌ L-2-Amino-acetoacetate + NADH + H+  (cytosol)
   Genes: MDA3821747.1

14. L-threonine acetaldehyde-lyase (glycine-forming) (rxn00541_c0), EC 4.1.2.5
   L-Threonine ⇌ Glycine + Acetaldehyde  (cytosol)
   Genes: MDA3821038.1

15. L-Allothreonine acetaldehyde-lyase (rxn04142_c0), EC 4.1.2.48, 4.1.2.49, 4.1.2.5
   L-Allothreonine ⇌ Glycine + Acetaldehyde  (cytosol)
   Genes: MDA3821038.1

16. Acetyl-CoA:glycine C-acetyltransferase (rxn00274_c0), EC 2.3.1.29
   Acetyl-CoA + Glycine → CoA + L-2-Amino-acetoacetate  (cytosol)
   Genes: MDA3821746.1

17. Succinyl-CoA:glycine C-succinyl-transferase(decarboxylating) (rxn00599_c0), EC 2.3.1.37
   Glycine + H+ + Succinyl-CoA → CoA + CO2 + 5-Aminolevulinate  (cytosol)

18. 3-Phospho-D-glycerate:NAD+ 2-oxidoreductase (rxn01101_c0), EC 1.1.1.95
   NAD + 3-Phosphoglycerate ⇌ 3-Phosphonooxypyruvate + NADH + H+  (cytosol)
   Genes: MDA3823120.1 or MDA3823592.1

19. 3-Phosphoserine:2-oxoglutarate aminotransferase (rxn02914_c0), EC 2.6.1.52
   2-Oxoglutarate + phosphoserine ⇌ L-Glutamate + 3-Phosphonooxypyruvate  (cytosol)
   Genes: MDA3823593.1

20. L-cystathionine cysteine-lyase (deaminating; 2-oxobutanoate-forming) (rxn00742_c0), EC 4.4.1.1
   Cystathionine + H2O → NH3 + L-Cysteine + 2-Oxobutyrate  (cytosol)
   Genes: MDA3823041.1

21. choline dehydrogenase (rxn10770_c0), EC 1.1.1.1
   NAD + Choline ⇌ Betaine aldehyde + NADH + H+  (cytosol)
   Genes: MDA3821900.1 or MDA3821302.1 or MDA3823332.1 or MDA3824282.1 or MDA3822232.1